28135.5 (emmamglass/Bacterial_Pathogens_GENRE_Database): Glycolysis / Gluconeogenesis
Organism: Segatella oris
22 reactions and 36 genes.
The model file names no subsystems; reactions are grouped by the subsystem or pathway that their identifiers have in BiGG, VMH, KEGG or MetaCyc, so a group may be only a fragment of its pathway.
Gene identifiers with a prefix, such as tbz:BK011_03200, appear to be sequence matches in KEGG and can belong to other species.

1. Itp:Oxaloacetate Carboxy-Lyase (Adding Itp; Phosphoenolpyruvate-Forming), EC 4.1.1.32
   Oxaloacetate + ITP → IDP + CO2 + Phosphoenolpyruvate  (cytosol)
   Genes: tbz:BK011_03200

2. 14-3-2-protein, EC 4.2.1.11
   2-Phospho-D-glycerate ⇌ H2O + Phosphoenolpyruvate  (cytosol)
   Genes: poc:NCTC13071_00830 or pfla:Pflav_081640

3. Gtp:Oxaloacetate Carboxy-Lyase (Adding Gtp;Phosphoenolpyruvate-Forming), EC 4.1.1.32
   Oxaloacetate + GTP ⇌ CO2 + GDP + Phosphoenolpyruvate  (cytosol)
   Genes: tbz:BK011_03200

4. ATP:pyruvate 2-O-phosphotransferase, EC 2.7.1.40
   ADP + Phosphoenolpyruvate + H+ ⇌ ATP + Pyruvate  (cytosol)
   Genes: mlp:MLM_2537 or poc:NCTC13071_01636

5. pyruvate synthase, EC 1.2.7.-, 1.2.7.1
   2 Oxidizedferredoxin + CoA + Pyruvate ⇌ 2 Reducedferredoxin + CO2 + Acetyl-CoA + H+  (cytosol)
   Genes: poc:NCTC13071_02376 or poc:NCTC13071_00343 or poc:NCTC13071_00344 or poc:NCTC13071_02377 or poc:NCTC13071_01562

6. pyruvate dehydrogenase E1 component alpha subunit, EC 1.2.4.1, 2.2.1.6, 4.1.1.1
   Pyruvate + TPP + H+ → CO2 + 2-Hydroxyethyl-ThPP  (cytosol)
   Genes: poc:NCTC13071_00846 or poc:NCTC13071_00847

7. ATP:oxaloacetate carboxy-lyase (transphosphorylating), EC 4.1.1.49
   ATP + Oxaloacetate ⇌ ADP + CO2 + Phosphoenolpyruvate  (cytosol)
   Genes: poc:NCTC13071_00856

8. 2-Phospho-D-glycerate 2,3-phosphomutase, EC 5.4.2.1, 5.4.2.11, 5.4.2.12
   3-Phosphoglycerate ⇌ 2-Phospho-D-glycerate  (cytosol)
   Genes: csm:CSUB8521_1011 or pdt:Prede_0342 or poc:NCTC13071_01644 or noz:DMB37_07705 or poc:NCTC13071_02597

9. Aldose 1-epimerase, EC 5.1.3.3
   D-Glucose ⇌ beta-D-Glucose  (cytosol)
   Genes: poc:NCTC13071_01650 or pdn:HMPREF9137_1999 or synp:Syn7502_02178 or poc:NCTC13071_00871 or poc:NCTC13071_01627

10. Glucokinase, EC 2.7.1.1, 2.7.1.2
   ATP + beta-D-Glucose ⇌ beta-D-Glucose 6-phosphate + ADP + H+  (cytosol)
   Genes: poc:NCTC13071_01920 or myl:C3E77_01360

11. Glucose-6-Phosphate Isomerase, EC 5.1.3.15, 5.3.1.9
   D-glucose-6-phosphate ⇌ beta-D-Glucose 6-phosphate  (cytosol)
   Genes: poc:NCTC13071_00339

12. Glucose-6-Phosphate Isomerase, EC 5.3.1.9
   beta-D-Glucose 6-phosphate ⇌ D-fructose-6-phosphate  (cytosol)
   Genes: poc:NCTC13071_00339

13. ATP:alpha-D-glucose 6-phosphotransferase, EC 2.7.1.1, 2.7.1.2
   ATP + ALPHA-D-GLUCOSE ⇌ 6-O-phosphonato-alpha-D-glucopyranose + ADP + H+  (cytosol)
   Genes: poc:NCTC13071_01920 or myl:C3E77_01360

14. RXN-6182, EC 5.3.1.9
   6-O-phosphonato-alpha-D-glucopyranose ⇌ 6-O-phosphonato-beta-D-fructofuranose  (cytosol)
   Genes: poc:NCTC13071_00339

15. D-fructose 1,6-diphosphatase, EC 3.1.3.11
   1,6-di-O-phosphonato-beta-D-fructofuranose + H2O ⇌ Phosphate + 6-O-phosphonato-beta-D-fructofuranose  (cytosol)
   Genes: poc:NCTC13071_01588

16. 6-phosphofructokinase, EC 2.7.1.11
   ATP + 6-O-phosphonato-beta-D-fructofuranose ⇌ ADP + H+ + 1,6-di-O-phosphonato-beta-D-fructofuranose  (cytosol)
   Genes: poc:NCTC13071_01318

17. 1,6-Diphosphofructose aldolase, EC 4.1.2.13
   1,6-di-O-phosphonato-beta-D-fructofuranose ⇌ Glycerone-phosphate + Glyceraldehyde3-phosphate  (cytosol)
   Genes: poc:NCTC13071_02388

18. Triosephosphate Isomerase, EC 5.3.1.1
   Glyceraldehyde3-phosphate ⇌ Glycerone-phosphate  (cytosol)
   Genes: peo:AS203_08950

19. 3-phosphoglyceraldehyde dehydrogenase, EC 1.2.1.12, 1.2.1.59
   NAD + Phosphate + Glyceraldehyde3-phosphate ⇌ NADH + H+ + 1,3-Bisphospho-D-glycerate  (cytosol)
   Genes: poc:NCTC13071_01938

20. 3-PGK, EC 2.7.2.3
   ATP + 3-Phosphoglycerate ⇌ 1,3-Bisphospho-D-glycerate + ADP  (cytosol)
   Genes: poc:NCTC13071_01060

21. Acetyl-Coa Synthetase, EC 6.2.1.1
   ATP + CoA + Acetate → PPi + AMP + Acetyl-CoA + H+  (cytosol)
   Genes: poc:NCTC13071_02536 or rch:RUM_09930

22. Phosphoglucomutase, EC 5.4.2.2, 5.4.2.5
   Glucose-1-phosphate ⇌ D-glucose-6-phosphate  (cytosol)
   Genes: poc:NCTC13071_01484 or salx:SALLE_v1c03860